Pathway: Acarbose and validamycin biosynthesis - Chryseobacterium sp. JV274
KEGG pathway chrj00525
Organism: Chryseobacterium sp. JV274 (Prokaryotes > Bacteria > Bacteroidota > Chryseobacterium)
Genes are placed on KEGG's reference pathway by orthology. The organism may not use every step.
Class: Metabolism > Biosynthesis of other secondary metabolites

## Reactions
  D-Glucose 1-phosphate => dTDP-glucose. dTTP + D-Glucose 1-phosphate <=> Diphosphate + dTDP-glucose (R02328, EC 2.7.7.24). Catalysed by glucose-1-phosphate thymidylyltransferase: rmlA (CHRYMOREF3P_3248), CHRYMOREF3P_3467.
  dTDP-glucose => dTDP-4-oxo-6-deoxy-D-glucose. dTDP-glucose <=> dTDP-4-oxo-6-deoxy-D-glucose + H2O (R06513, EC 4.2.1.46). Catalysed by dTDP-glucose 4,6-dehydratase: rmlB (CHRYMOREF3P_3249).
